A KEGG organism pathway
Organism: Dehalococcoides mccartyi VS (Prokaryotes > Bacteria > Chloroflexota > Dehalococcoides)
Derived from the reference map by orthology, which does not show that the pathway is active here.

Reaction sequence 1:
Step 1: Pyruvate => (S)-2-Acetolactate. (S)-2-Acetolactate + CO2 <=> 2 Pyruvate (R00226, EC 2.2.1.6). Catalysed by acetolactate synthase I/II/III large subunit: ilvB (DhcVS_737); acetolactate synthase I/III small subunit: ilvH (DhcVS_736).
Step 2: (S)-2-Acetolactate <=> 3-Hydroxy-3-methyl-2-oxobutanoic acid (R05071, EC 1.1.1.86). Catalysed by ketol-acid reductoisomerase: ilvC (DhcVS_735).
Step 3: 3-Hydroxy-3-methyl-2-oxobutanoic acid <=> (R)-2,3-Dihydroxy-3-methylbutanoate. (R)-2,3-Dihydroxy-3-methylbutanoate + NADP+ <=> 3-Hydroxy-3-methyl-2-oxobutanoic acid + NADPH + H+ (R04440, EC 1.1.1.86). Catalysed by ketol-acid reductoisomerase: ilvC.
- Alternative to steps 2-3: (S)-2-Acetolactate => (R)-2,3-Dihydroxy-3-methylbutanoate. (R)-2,3-Dihydroxy-3-methylbutanoate + NADP+ <=> (S)-2-Acetolactate + NADPH + H+ (R04439, EC 1.1.1.86). Catalysed by ketol-acid reductoisomerase: ilvC.
Step 4: (R)-2,3-Dihydroxy-3-methylbutanoate => 3-Methyl-2-oxobutanoic acid. (R)-2,3-Dihydroxy-3-methylbutanoate <=> 3-Methyl-2-oxobutanoic acid + H2O (R04441, EC 4.2.1.9). Catalysed by dihydroxy-acid dehydratase: ilvD (DhcVS_738).
Step 5: 3-Methyl-2-oxobutanoic acid => L-Valine. L-Valine + 2-Oxoglutarate <=> 3-Methyl-2-oxobutanoic acid + L-Glutamate (R01214, EC 2.6.1.42). Catalysed by branched-chain amino acid aminotransferase: ilvE (DhcVS_9).
Step 6: New starting compound: 2-Oxobutanoate => (S)-2-Aceto-2-hydroxybutanoate. Pyruvate + 2-Oxobutanoate <=> (S)-2-Aceto-2-hydroxybutanoate + CO2 (R08648, EC 2.2.1.6). Catalysed by acetolactate synthase I/II/III large subunit: ilvB; acetolactate synthase I/III small subunit: ilvH.
Step 7: (S)-2-Aceto-2-hydroxybutanoate <=> (R)-3-Hydroxy-3-methyl-2-oxopentanoate (R05069, EC 1.1.1.86). Catalysed by ketol-acid reductoisomerase: ilvC.
Step 8: (R)-3-Hydroxy-3-methyl-2-oxopentanoate <=> (R)-2,3-Dihydroxy-3-methylpentanoate. (R)-2,3-Dihydroxy-3-methylpentanoate + NADP+ <=> (R)-3-Hydroxy-3-methyl-2-oxopentanoate + NADPH + H+ (R05068, EC 1.1.1.86). Catalysed by ketol-acid reductoisomerase: ilvC.
Step 9: (R)-2,3-Dihydroxy-3-methylpentanoate => (S)-3-Methyl-2-oxopentanoic acid. (R)-2,3-Dihydroxy-3-methylpentanoate <=> (S)-3-Methyl-2-oxopentanoic acid + H2O (R05070, EC 4.2.1.9). Catalysed by dihydroxy-acid dehydratase: ilvD.
Step 10: (S)-3-Methyl-2-oxopentanoic acid => L-Isoleucine. L-Isoleucine + 2-Oxoglutarate <=> (S)-3-Methyl-2-oxopentanoic acid + L-Glutamate (R02199, EC 2.6.1.42). Catalysed by branched-chain amino acid aminotransferase: ilvE.

Reaction sequence 2:
Step 1: 3-Methyl-2-oxobutanoic acid + Acetyl-CoA => alpha-Isopropylmalate. alpha-Isopropylmalate + CoA <=> Acetyl-CoA + 3-Methyl-2-oxobutanoic acid + H2O (R01213, EC 2.3.3.13). Catalysed by 2-isopropylmalate synthase: leuA1 (DhcVS_729), leuA2 (DhcVS_734).
Step 2: alpha-Isopropylmalate <=> (2R,3S)-3-Isopropylmalate. alpha-Isopropylmalate <=> 2-Isopropylmaleate + H2O (R03968, EC 4.2.1.33). Catalysed by 3-isopropylmalate/(R)-2-methylmalate dehydratase large subunit: DhcVS_390, leuC (DhcVS_732); 3-isopropylmalate/(R)-2-methylmalate dehydratase small subunit: DhcVS_391, leuD (DhcVS_731). Then: (2R,3S)-3-Isopropylmalate <=> 2-Isopropylmaleate + H2O (R04001, EC 4.2.1.33). Catalysed by 3-isopropylmalate/(R)-2-methylmalate dehydratase large subunit: DhcVS_390, leuC; 3-isopropylmalate/(R)-2-methylmalate dehydratase small subunit: DhcVS_391, leuD.
Step 3: (2R,3S)-3-Isopropylmalate => 4-Methyl-2-oxopentanoate. (2R,3S)-3-Isopropylmalate + NAD+ <=> (2S)-2-Isopropyl-3-oxosuccinate + NADH + H+ (R04426, EC 1.1.1.85). Catalysed by 3-isopropylmalate dehydrogenase: leuB (DhcVS_730). Then: 4-Methyl-2-oxopentanoate + CO2 <=> (2S)-2-Isopropyl-3-oxosuccinate (R01652). Non-enzymatic.

Reaction sequence 3 (genes listed for only part of it):
Step 1: Pyruvate => (R)-2-Methylmalate. Reaction R07399. No gene is listed for this step.
Step 2: (R)-2-Methylmalate => 2-Methylmaleate. (R)-2-Methylmalate <=> 2-Methylmaleate + H2O (R03896, EC 4.2.1.35). Catalysed by 3-isopropylmalate/(R)-2-methylmalate dehydratase large subunit: DhcVS_390, leuC; 3-isopropylmalate/(R)-2-methylmalate dehydratase small subunit: DhcVS_391, leuD.
Step 3: 2-Methylmaleate => D-erythro-3-Methylmalate. 2-Methylmaleate + H2O <=> D-erythro-3-Methylmalate (R03898, EC 4.2.1.35). Catalysed by 3-isopropylmalate/(R)-2-methylmalate dehydratase large subunit: DhcVS_390, leuC; 3-isopropylmalate/(R)-2-methylmalate dehydratase small subunit: DhcVS_391, leuD.
Step 4: D-erythro-3-Methylmalate => 2-Oxobutanoate. 2-Oxobutanoate + CO2 + NADH + H+ <=> D-erythro-3-Methylmalate + NAD+ (R00994, EC 1.1.1.85). Catalysed by 3-isopropylmalate dehydrogenase: leuB.

Further reactions:
- L-Leucine <=> 4-Methyl-2-oxopentanoate. L-Leucine + 2-Oxoglutarate <=> 4-Methyl-2-oxopentanoate + L-Glutamate (R01090, EC 2.6.1.42). Catalysed by branched-chain amino acid aminotransferase: ilvE.

Name of this pathway: Valine, leucine and isoleucine biosynthesis - Dehalococcoides mccartyi VS
KEGG pathway dev00290
Class: Metabolism > Amino acid metabolism

Modules complete in this genome:
- Valine/isoleucine biosynthesis, pyruvate => valine / 2-oxobutanoate => isoleucine (M00019)
- Leucine biosynthesis, 2-oxoisovalerate => 2-oxoisocaproate (M00432)
